GCF_000008545.1_ASM854v1 (knightmare0227/DuoMet): Secondary transporters
Organism: an organism or community that the file does not name
6 reactions and 2 genes.
The model file names no subsystems; reactions are grouped by the subsystem or pathway that their identifiers have in BiGG, VMH, KEGG or MetaCyc, so a group may be only a fragment of its pathway.

reaction | equation | compartment | EC | gene rule | PMID
ABG4t2 | 4-aminobenzoate-glutamate [extracellular space] + H+ [extracellular space] => 4-aminobenzoate-glutamate [cytosol] + H+ [cytosol] | several | - | - | -
CELBt2 | Cellobiose [extracellular space] + H+ [extracellular space] => Cellobiose [cytosol] + H+ [cytosol] | several | - | NP_229650.1 | -
GALt2_3 | Beta D-Galactose [extracellular space] + H+ [extracellular space] => Beta D-Galactose [cytosol] + H+ [cytosol] | several | - | NP_229650.1 | -
GLCAt2 | Alpha D-glucose [extracellular space] + H+ [extracellular space] => Alpha D-glucose [cytosol] + H+ [cytosol] | several | - | NP_229650.1 | -
D sorbitol transport in via proton symport | H+ [extracellular space] + D-Sorbitol [extracellular space] => H+ [cytosol] + D-Sorbitol [cytosol] | several | - | NP_229650.1 | -
Major Facilitator(MFS) TCDB:2.A.1.14.6 | Sodium [extracellular space] + Phosphate [extracellular space] => Sodium [cytosol] + Phosphate [cytosol] | several | - | NP_229065.1 | -